Terpenoid backbone biosynthesis in Marivirga tractuosa (strain ATCC 23168 / DSM 4126 / NBRC 15989 / NCIMB 1408 / VKM B-1430 / H-43)
Subsystem of Path2Models BMID000000140494, a genome-scale metabolic model of Marivirga tractuosa (strain ATCC 23168 / DSM 4126 / NBRC 15989 / NCIMB 1408 / VKM B-1430 / H-43). It holds 24 reactions and 27 genes.
The model assigns no subsystems; reactions are grouped by the KEGG pathway of their KEGG reaction, so a group may be only a fragment of its pathway. Arrows are two-way because the pipeline did not curate directions.

1. Acetyl-CoA:acetyl-CoA C-acetyltransferase, EC 2.3.1.16, 2.3.1.9
   CoA + acetoacetyl-CoA(4-) <=> 2 acetyl-CoA(4-)  (intracellular)
   Genes: Ftrac_0716 or Ftrac_1202 or Ftrac_2310
   KEGG R00238

2. 1-Deoxy-D-xylulose-5-phosphate pyruvate-lyase (carboxylating), EC 2.2.1.7
   H(+) + pyruvate + D-glyceraldehyde 3-phosphate <=> CO(2) + 1-deoxy-D-xylulose 5-phosphate(2-)  (intracellular)
   Genes: Ftrac_1461 or MetaCyc_GI2X_1482_MONOMER
   KEGG R05636

3. ATP:(R)-5-diphosphomevalonate carboxy-lyase (adding ATP; isopentenyl-diphosphate-forming), EC 4.1.1.33
   H(+) + CO(2) + ADP + Isopentenyl diphosphate + phosphate <=> ATP + (R)-Mevalonate-5-diphosphate  (intracellular)
   KEGG R01121

4. ATP:(R)-5-phosphomevalonate phosphotransferase, EC 2.7.4.2
   (R)-Mevalonate-5-diphosphate + ADP <=> H(+) + ATP + (R)-5-phosphonatomevalonate(3-)  (intracellular)
   KEGG R03245

5. ATP:(R)-mevalonate 5-phosphotransferase, EC 2.7.1.36
   H(+) + (R)-5-phosphonatomevalonate(3-) + ADP <=> ATP + (R)-mevalonate  (intracellular)
   KEGG R02245

6. (R)-Mevalonate:NADP+ oxidoreductase (CoA acylating), EC 1.1.1.34
   2 H(+) + (3S)-3-hydroxy-3-methylglutaryl-CoA(5-) + 2 NADPH <=> CoA + (R)-mevalonate + 2 NADP(+)  (intracellular)
   Genes: Ftrac_1626 or MetaCyc_GI2X_1650_MONOMER
   KEGG R02082

7. (R)-Mevalonate:NAD+ oxidoreductase (CoA-acetylating), EC 1.1.1.88
   2 H(+) + 2 NADH(2-) + (3S)-3-hydroxy-3-methylglutaryl-CoA(5-) <=> CoA + (R)-mevalonate + 2 NAD(+)  (intracellular)
   Genes: Ftrac_1626
   KEGG R02081

8. R08210, EC 1.17.1.2
   Dimethylallyl diphosphate + H2O + NAD(+) <=> H(+) + NADH(2-) + 1-hydroxy-2-methyl-2-(E)-butenyl 4-diphosphate  (intracellular)
   Genes: Ftrac_1470 or Ftrac_1555
   KEGG R08210

9. (E)-4-hydroxy-3-methylbut-2-en-1-yl-diphosphate:oxidized ferredoxin oxidoreductase (hydrating), EC 1.17.7.1
   H(+) + 2-C-methyl-D-erythritol 2,4-cyclic diphosphate(2-) + 2 reduced ferredoxin <=> 2 oxidized ferredoxin + H2O + 1-hydroxy-2-methyl-2-(E)-butenyl 4-diphosphate  (intracellular)
   Genes: Ftrac_0021 or MetaCyc_GI2X_21_MONOMER
   KEGG R08689

10. dimethyallyl diphosphate:NADP+ oxidoreductase, EC 1.17.1.2
   Dimethylallyl diphosphate + H2O + NADP(+) <=> H(+) + NADPH + 1-hydroxy-2-methyl-2-(E)-butenyl 4-diphosphate  (intracellular)
   Genes: Ftrac_1470 or Ftrac_1555 or MetaCyc_GI2X_1491_MONOMER or MetaCyc_GI2X_1576_MONOMER
   KEGG R07219

11. isopentenyl-diphosphate:NAD(P)+ oxidoreductase, EC 1.17.1.2
   H2O + NADP(+) + Isopentenyl diphosphate <=> H(+) + NADPH + 1-hydroxy-2-methyl-2-(E)-butenyl 4-diphosphate  (intracellular)
   Genes: Ftrac_1470 or Ftrac_1555 or MetaCyc_GI2X_1491_MONOMER or MetaCyc_GI2X_1576_MONOMER
   KEGG R05884

12. isopentenyl-diphosphate:NAD+ oxidoreductase, EC 1.17.1.2
   H2O + NAD(+) + Isopentenyl diphosphate <=> H(+) + NADH(2-) + 1-hydroxy-2-methyl-2-(E)-butenyl 4-diphosphate  (intracellular)
   Genes: Ftrac_1470 or Ftrac_1555
   KEGG R08209

13. 1-Deoxy-D-xylulose-5-phosphate isomeroreductase, EC 1.1.1.267
   H(+) + NADPH + 1-deoxy-D-xylulose 5-phosphate(2-) <=> 2-C-methyl-D-erythritol 4-phosphate(2-) + NADP(+)  (intracellular)
   Genes: Ftrac_2872 or MetaCyc_GI2X_2910_MONOMER
   KEGG R05688

14. CTP: 2-C-Methyl-D-erythritol 4-phosphate cytidylyltransferase, EC 2.7.7.60
   H(+) + diphosphate(3-) + 4-CDP-2-C-methyl-D-erythritol(2-) <=> H(+) + 2-C-methyl-D-erythritol 4-phosphate(2-) + CTP(3-)  (intracellular)
   Genes: Ftrac_2852 or MetaCyc_GI2X_2890_MONOMER
   KEGG R05633

15. geranylgeranyl reductase, EC 1.3.1.83
   H(+) + Geranylgeranyl diphosphate + 3 NADPH <=> 3 NADP(+) + Phytyl diphosphate  (intracellular)
   Genes: MetaCyc_GI2X_370_MONOMER
   KEGG R02063

16. ATP:4-(Cytidine 5'-diphospho)-2-C-methyl-D-erythritol 2-phosphotransferase, EC 2.7.1.148
   H(+) + 4-CDP-2-C-methyl-D-erythritol 2-phosphate + ADP <=> 4-CDP-2-C-methyl-D-erythritol(2-) + ATP  (intracellular)
   Genes: Ftrac_0316 or MetaCyc_GI2X_322_MONOMER
   KEGG R05634

17. 2-Phospho-4-(cytidine 5'-diphospho)-2-C-methyl-D-erythritol CMP-lyase (cyclizing), EC 4.6.1.12
   4-CDP-2-C-methyl-D-erythritol 2-phosphate <=> 2-C-methyl-D-erythritol 2,4-cyclic diphosphate(2-) + CMP  (intracellular)
   Genes: Ftrac_2817 or MetaCyc_GI2X_2855_MONOMER
   KEGG R05637

18. CAAX protease, EC 3.4.22.-, 3.4.24.84
   H2O + S-Farnesyl protein <=> a peptide + Protein C-terminal S-farnesyl-L-cysteine  (intracellular)
   Genes: Ftrac_3155
   KEGG R09845

19. Isopentenyl-diphosphate delta3-delta2-isomerase, EC 5.3.3.2
   Dimethylallyl diphosphate <=> Isopentenyl diphosphate  (intracellular)
   KEGG R01123

20. GPPSYN-RXN, EC 2.5.1.1, 2.5.1.10, 2.5.1.29
   Dimethylallyl diphosphate + Isopentenyl diphosphate <=> Geranyl diphosphate + diphosphate(3-)  (intracellular)
   Genes: Ftrac_1505
   KEGG R01658

21. Geranyl-diphosphate:isopentenyl-diphosphate geranyltrans-transferase, EC 2.5.1.1, 2.5.1.10, 2.5.1.29
   Geranyl diphosphate + Isopentenyl diphosphate <=> diphosphate(3-) + Farnesyl diphosphate  (intracellular)
   Genes: Ftrac_1505
   KEGG R02003

22. (2E,6E)-farnesyl-diphosphate:isopentenyl-diphosphate cistransferase (adding 8 isopentenyl units), EC 2.5.1.31
   Farnesyl diphosphate + 8 Isopentenyl diphosphate <=> 8 diphosphate(3-) + Undecaprenyl diphosphate  (intracellular)
   Genes: Ftrac_1775 or MetaCyc_GI2X_1806_MONOMER
   KEGG R06447

23. trans,trans-Farnesyl-diphosphate:isopentenyl-diphosphate farnesyltranstransferase, EC 2.5.1.29
   Farnesyl diphosphate + Isopentenyl diphosphate <=> diphosphate(3-) + Geranylgeranyl diphosphate  (intracellular)
   Genes: Ftrac_1505
   KEGG R02061

24. (2E,6E)-farnesyl-diphosphate:isopentenyl-diphosphate farnesyltranstransferase (adding 5 isopentenyl units), EC 2.5.1.90
   Farnesyl diphosphate + 5 Isopentenyl diphosphate <=> 5 diphosphate(3-) + all-trans-Octaprenyl diphosphate  (intracellular)
   Genes: Ftrac_0985
   KEGG R09248

Genes: Ftrac_0716, Ftrac_1202, Ftrac_2310, Ftrac_1461, MetaCyc_GI2X_1482_MONOMER, Ftrac_2872, MetaCyc_GI2X_2910_MONOMER, Ftrac_2852, MetaCyc_GI2X_2890_MONOMER, Ftrac_0316, MetaCyc_GI2X_322_MONOMER, Ftrac_2817, MetaCyc_GI2X_2855_MONOMER, Ftrac_0021, MetaCyc_GI2X_21_MONOMER, Ftrac_1626, MetaCyc_GI2X_1650_MONOMER, Ftrac_1470, Ftrac_1555, MetaCyc_GI2X_1491_MONOMER, MetaCyc_GI2X_1576_MONOMER, Ftrac_1505, Ftrac_1775, MetaCyc_GI2X_1806_MONOMER, Ftrac_0985, Ftrac_3155, MetaCyc_GI2X_370_MONOMER